Purine metabolism in an organism or community that the file does not name
Subsystem of SRR9275180.asm1 (Gibbons-Lab/2021_microbiome_course_data), a genome-scale metabolic model of an organism or community that the file does not name. It holds 12 reactions and 9 genes.
The model file names no subsystems; reactions are grouped by the subsystem or pathway that their identifiers have in BiGG, VMH, KEGG or MetaCyc, so a group may be only a fragment of its pathway.

1. DGTP:pyruvate 2-O-phosphotransferase, cytosol (AGPOP), EC 2.7.1.40
   DGDP + H+ + Phosphoenolpyruvate => DGTP + Pyruvate  (cytosol)
   Genes: k141_76_51

2. ANTDR
   ATP + Reduced FMN => DATP + FMN C17H19N4O9P + H2O  (cytosol)
   Genes: k141_32_5

3. AP3S
   ADP + ATP + 4 H+ => P1,P3-Bis(5-adenosyl) triphosphate + Diphosphate  (cytosol)
   Genes: k141_44_5

4. TPHAP
   H2O + P1,P3-Bis(5-adenosyl) triphosphate => ADP + AMP + 5 H+  (cytosol)

5. ATAH_1
   Allantoate + H2O <=> (-)-Ureidoglycolate + Urea  (cytosol)

6. Deoxyguanosine kinase (DGNSK), EC 2.7.1.113, 2.7.1.145, 2.7.1.74
   ATP + Deoxyguanosine => ADP + DGMP + H+  (cytosol)
   Genes: k141_16_59

7. GDPDPKE
   ATP + GTP + 6 H+ => AMP + PppGpp  (cytosol)
   Genes: k141_54_22 or k141_78_15

8. GDTPR
   H2O + PppGpp => 8 H+ + Phosphate + Guanosine 3',5'-bis(diphosphate)  (cytosol)
   Genes: k141_54_22 or k141_76_21

9. PPGPPDPE
   H2O + PppGpp => GTP + 7 H+ + Diphosphate  (cytosol)
   Genes: k141_78_15

10. Ribosylpyrimidine nucleosidase (GNNUC), EC 3.2.2.1, 3.2.2.8
   Guanosine + H2O => Guanine + D-Ribose  (cytosol)
   Genes: k141_0_54 or k141_53_18

11. RNTR2_2
   Reduced FMN + GTP => DGTP + FMN C17H19N4O9P + H2O  (cytosol)
   Genes: k141_32_5

12. DATP:pyruvate O2-phosphotransferase Purine metabolism EC:2.7.1.40 (r0280)
   DADP + H+ + Phosphoenolpyruvate => DATP + Pyruvate  (cytosol)
   Genes: k141_76_51